# Phenylalanine, tyrosine and tryptophan biosynthesis - Bacillus thuringiensis serovar kurstaki YBT-1520
KEGG pathway bthr00400
Organism: Bacillus thuringiensis serovar kurstaki YBT-1520 (Prokaryotes > Bacteria > Bacilli > Bacillus)
Derived from the reference map by orthology, which does not show that the pathway is active here.
Only part of this genome's gene assignments is listed here.
Class: Metabolism > Amino acid metabolism

Tryptophan biosynthesis, chorismate => tryptophan (module M00023, complete in this genome)
1) Chorismate => Anthranilate. Chorismate + Ammonia <=> Anthranilate + Pyruvate + H2O (R00985, EC 4.1.3.27). Catalysed by anthranilate synthase component II: YBT1520_07280. Alternatively: Chorismate + L-Glutamine <=> Anthranilate + Pyruvate + L-Glutamate (R00986, EC 4.1.3.27). Catalysed by anthranilate synthase component II: YBT1520_07280.
2) Anthranilate <=> N-(5-Phospho-D-ribosyl)anthranilate. N-(5-Phospho-D-ribosyl)anthranilate + Diphosphate <=> Anthranilate + 5-Phospho-alpha-D-ribose 1-diphosphate (R01073, EC 2.4.2.18). Catalysed by anthranilate phosphoribosyltransferase: trpD (YBT1520_07285).
3) N-(5-Phospho-D-ribosyl)anthranilate <=> 1-(2-Carboxyphenylamino)-1-deoxy-D-ribulose 5-phosphate (R03509, EC 5.3.1.24). Catalysed by phosphoribosylanthranilate isomerase: YBT1520_07295.
4) 1-(2-Carboxyphenylamino)-1-deoxy-D-ribulose 5-phosphate <=> Indoleglycerol phosphate. 1-(2-Carboxyphenylamino)-1-deoxy-D-ribulose 5-phosphate <=> Indoleglycerol phosphate + CO2 + H2O (R03508, EC 4.1.1.48). Catalysed by indole-3-glycerol phosphate synthase: trpC (YBT1520_07290).
5) Indoleglycerol phosphate <=> L-Tryptophan. L-Serine + Indoleglycerol phosphate <=> L-Tryptophan + D-Glyceraldehyde 3-phosphate + H2O (R02722, EC 4.2.1.20). Catalysed by tryptophan synthase alpha chain: trpA (YBT1520_07305).

Shikimate pathway, phosphoenolpyruvate + erythrose-4P => chorismate (module M00022, complete in this genome)
1) Phosphoenolpyruvate + D-Erythrose 4-phosphate => 2-Dehydro-3-deoxy-D-arabino-heptonate 7-phosphate. Reaction R01826.
2) 2-Dehydro-3-deoxy-D-arabino-heptonate 7-phosphate => 3-Dehydroquinate. 2-Dehydro-3-deoxy-D-arabino-heptonate 7-phosphate <=> 3-Dehydroquinate + Orthophosphate (R03083, EC 4.2.3.4). Catalysed by 3-dehydroquinate synthase: aroB (YBT1520_08690).
3) 3-Dehydroquinate <=> 3-Dehydroshikimate. Reaction R03084.
4) 3-Dehydroshikimate <=> Shikimate. Shikimate + NADP+ <=> 3-Dehydroshikimate + NADPH + H+ (R02413, EC 1.1.1.25). Catalysed by shikimate dehydrogenase: aroE (YBT1520_23015).
5) Shikimate => Shikimate 3-phosphate. ATP + Shikimate <=> ADP + Shikimate 3-phosphate (R02412, EC 2.7.1.71). Catalysed by shikimate kinase: aroK (YBT1520_22510).
6) Shikimate 3-phosphate <=> 5-O-(1-Carboxyvinyl)-3-phosphoshikimate. Reaction R03460.
7) 5-O-(1-Carboxyvinyl)-3-phosphoshikimate => Chorismate. 5-O-(1-Carboxyvinyl)-3-phosphoshikimate <=> Chorismate + Orthophosphate (R01714, EC 4.2.3.5). Catalysed by chorismate synthase: YBT1520_08685, YBT1520_14895.

Further reactions
Phenylpyruvate <=> L-Phenylalanine. L-Phenylalanine + 2-Oxoglutarate <=> Phenylpyruvate + L-Glutamate (R00694, EC 2.6.1.1). Catalysed by aspartate aminotransferase: YBT1520_08855.
3-(4-Hydroxyphenyl)pyruvate <=> L-Tyrosine. L-Tyrosine + 2-Oxoglutarate <=> 3-(4-Hydroxyphenyl)pyruvate + L-Glutamate (R00734, EC 2.6.1.1). Catalysed by aspartate aminotransferase: YBT1520_08855.
Indoleglycerol phosphate <=> Indole. Indoleglycerol phosphate <=> Indole + D-Glyceraldehyde 3-phosphate (R02340, EC 4.2.1.20). Catalysed by tryptophan synthase alpha chain: trpA.
Indole => L-Tryptophan. L-Serine + Indole <=> L-Tryptophan + H2O (R00674, EC 4.2.1.20). Catalysed by tryptophan synthase alpha chain: trpA.
L-Phenylalanine => Phenylpyruvate. L-Phenylalanine + H2O + Oxygen <=> Phenylpyruvate + Ammonia + Hydrogen peroxide (R00689, EC 1.4.3.2). Catalysed by L-amino-acid oxidase: YBT1520_10410.
L-Phenylalanine => L-Tyrosine. Tetrahydrobiopterin + L-Phenylalanine + Oxygen <=> Dihydrobiopterin + L-Tyrosine + H2O (R01795, EC 1.14.16.1). Catalysed by phenylalanine-4-hydroxylase: YBT1520_23140.
L-Tyrosine => 3-(4-Hydroxyphenyl)pyruvate. L-Tyrosine + H2O + Oxygen <=> 3-(4-Hydroxyphenyl)pyruvate + Ammonia + Hydrogen peroxide (R00729, EC 1.4.3.2). Catalysed by L-amino-acid oxidase: YBT1520_10410.

Modules complete in this genome
Shikimate pathway, phosphoenolpyruvate + erythrose-4P => chorismate (M00022)
Tryptophan biosynthesis, chorismate => tryptophan (M00023)
